A KEGG organism pathway
Organism: Flavobacterium sp. CFS9 (Prokaryotes > Bacteria > Bacteroidota > Flavobacterium)
Genes are placed on KEGG's reference pathway by orthology. The organism may not use every step.
Only part of this genome's gene assignments is listed here.

Reactions:
- L-Glutamine => L-Glutamate. 2 L-Glutamate + 2 Oxidized ferredoxin <=> L-Glutamine + 2-Oxoglutarate + 2 Reduced ferredoxin + 2 H+ (R00021, EC 1.4.7.1). Catalysed by glutamate synthase (ferredoxin): gltB (CFS9_27710).
- L-Glutamate <=> Ammonia. L-Glutamate + NADP+ + H2O <=> 2-Oxoglutarate + Ammonia + NADPH + H+ (R00248, EC 1.4.1.13, 1.4.1.4). Catalysed by glutamate dehydrogenase (NADP+): gdhA (CFS9_12770); glutamate synthase (NADPH) small chain: CFS9_27700.
- L-Glutamine => L-Glutamate. 2 L-Glutamate + NADP+ <=> L-Glutamine + 2-Oxoglutarate + NADPH + H+ (R00114, EC 1.4.1.13). Catalysed by glutamate synthase (NADPH) small chain: CFS9_27700.

This pathway is Nitrogen metabolism - Flavobacterium sp. CFS9.
KEGG pathway flq00910
Class: Metabolism > Energy metabolism

The biological process of the nitrogen cycle is a complex interplay among different microorganisms catalyzing different reactions, where nitrogen is found in various oxidation states ranging from +5 in nitrate to -3 in ammonia. The core nitrogen cycle involves four reduction pathways and two oxidation pathways. Nitrogen fixation is the process of reducing atmospheric molecular nitrogen to ammonia, a biologically useful reduced form incorporated into amino acids and other vital compounds. The ability of fixing atmospheric nitrogen by the nitrogenase enzyme complex is present in restricted prokaryotes (diazotrophs). The other reduction pathways are assimilatory nitrate reduction and dissimilatory nitrate reduction both for conversion to ammonia, and denitrification. Denitrification is a respiration in which nitrate or nitrite is reduced as a terminal electron acceptor under low oxygen or anoxic conditions, producing gaseous nitrogen compounds (N2, NO and N2O) to the atmosphere. The two oxidation pathways are nitrification and anaerobic ammonium oxidation (anammox). Nitrification is the oxidation of ammonia (NH3) with oxygen into nitrite followed by the oxidation of nitrite into nitrate. The first step is performed by ammonia-oxidizing microorganisms (e.g., Nitrosomonas and Nitrosococcus) and the second step by nitrite-oxidizing microorganisms (e.g., Nitrobacter). Anammox is a biochemical process of oxidizing ammonium (NH4+) into dinitrogen gas (N2) using nitrite as an electron acceptor. It occurs in the anammoxosome, a membrane bound compartment inside the cytoplasm, of anammox bacteria (e.g., Planctomycetes).
